One subsystem of AGORA2 Escherichia coli 536, a genome-scale metabolic model of Escherichia coli 536, version 2.01: 9 reactions and 23 genes.

- 3,4-Dihydroxymandelaldehyde + proton + Nicotinamide adenine dinucleotide - reduced <=> 3,4-Dihydroxyphenylethyleneglycol + Nicotinamide adenine dinucleotide in the cytosol. 3, 4-Dihydroxyphenylethyleneglycol:NAD+ Oxidoreductase (EC 1.1.1.1), encoded by ECP_RS07535 or ECP_RS02005 or ECP_RS18805 or WP_000645215.1 or WP_000234744.1 or ECP_RS06540 or ECP_RS20815 or WP_001058802.1 or WP_001298045.1 or ECP_RS23005 or WP_001288714.1 or WP_000737379.1 or ECP_RS03495. Rhea 31150; KEGG R04880; MetaNetX MNXR94833.
- L-Arogenate + Nicotinamide adenine dinucleotide <=> Carbon dioxide + Nicotinamide adenine dinucleotide - reduced + L-tyrosine in the cytosol. Arogenate dehydrogenase (NAD+) (EC 1.3.1.43), encoded by 362663.9.2639_10_23.peg. MetaNetX MNXR7251.
- S-Adenosyl-L-methionine + Nicotinamide adenine dinucleotide phosphate - reduced + L-tyrosine <=> 5-Deoxyadenosine + proton + Iminoglycine + L-methionine + Nicotinamide adenine dinucleotide phosphate + p-Cresol in the cytosol. 2-iminoacetate synthase, encoded by 362663.9.4248.peg.
- 2-Oxoglutarate + L-tyrosine <=> 3-(4-hydroxyphenyl)pyruvate + L-glutamate in the cytosol. Tyrosine Transaminase (EC 2.6.1.1, 2.6.1.5, 2.6.1.57, 2.6.1.9), encoded by 362663.9.2079_20.peg or 362663.9.4322_16.peg or 362663.9.4647_21.peg or 362663.9.950_16_21.peg or 362663.9.950_16_21.peg. KEGG R00734; MetaNetX MNXR105000.
- 3-(4-hydroxyphenyl)pyruvate + O2 => Carbon dioxide + homogentisate in the cytosol. 4-Hydroxyphenylpyruvate:Oxygen Oxidoreductase (EC 1.13.11.27), encoded by ECP_RS22695 or ECP_RS22695. Rhea 16192; KEGG R02521; MetaNetX MNXR94843.
- 2 3-(4-hydroxyphenyl)pyruvate + O2 => 2 4-hydroxyphenylacetate + 2 Carbon dioxide in the cytosol. 4-Hydroxyphenylpyruvate:oxygen oxidoreductase (decarboxylating), encoded by WP_000815370.1.
- Maleylpyruvate <=> 3-Fumarylpyruvate in the cytosol. 3-Maleylpyruvate cis-trans-isomerase, encoded by WP_000861326.1.
- Nicotinamide adenine dinucleotide + Prephenate => 3-(4-hydroxyphenyl)pyruvate + Carbon dioxide + Nicotinamide adenine dinucleotide - reduced in the cytosol. prephenate dehydrogenase (EC 1.3.1.12), encoded by 362663.9.2639_10_23.peg. MetaNetX MNXR4402.
- Nicotinamide adenine dinucleotide phosphate + Prephenate => 3-(4-hydroxyphenyl)pyruvate + Carbon dioxide + Nicotinamide adenine dinucleotide phosphate - reduced in the cytosol. PrephenateNADP+ oxidoreductase(decarboxylating) (EC 1.3.1.13), encoded by ECP_RS13315. MetaNetX MNXR4403.

Genes: 362663.9.4248.peg, ECP_RS07535, ECP_RS02005, ECP_RS18805, WP_000645215.1, WP_000234744.1, ECP_RS06540, ECP_RS20815, WP_001058802.1, WP_001298045.1, ECP_RS23005, WP_001288714.1, WP_000737379.1, ECP_RS03495, ECP_RS22695, WP_000815370.1, 362663.9.2639_10_23.peg, WP_000861326.1, ECP_RS13315, 362663.9.2079_20.peg, 362663.9.4322_16.peg, 362663.9.4647_21.peg, 362663.9.950_16_21.peg

Subsystem: Tyrosine metabolism